A KEGG organism pathway
Organism: Sphingomonas sp. LM7 (Prokaryotes > Bacteria > Alphaproteobacteria > Sphingomonas)
Genes are placed on KEGG's reference pathway by orthology. The organism may not use every step.

Reactions:
3-Chloro-2-methyldienelactone => 3-Chloro-2-methylmaleylacetate. 3-Chloro-2-methyldienelactone + H2O <=> 3-Chloro-2-methylmaleylacetate (R09220, EC 3.1.1.45). Catalysed by carboxymethylenebutenolidase: BXU08_10275, BXU08_14325.
2-Chloro-5-methyl-cis-dienelactone => 2-Chloro-5-methylmaleylacetate. 2-Chloro-5-methyl-cis-dienelactone + H2O <=> 2-Chloro-5-methylmaleylacetate (R09222, EC 3.1.1.45). Catalysed by carboxymethylenebutenolidase: BXU08_10275, BXU08_14325.

Name of this pathway: Toluene degradation - Sphingomonas sp. LM7
KEGG pathway splm00623
Class: Metabolism > Xenobiotics biodegradation and metabolism
